One subsystem of filtered-Reactions.tbl (DriesClose/Validation-PaRMMoSaHN), a genome-scale metabolic model of an organism or community that the file does not name: 42 reactions and 14 genes.

reaction | equation | compartment | EC | gene rule | PMID
ATP:D-glucose 6-phosphotransferase | D-Glucose + ATP → H+ + ADP + D-glucose-6-phosphate | cytosol | 2.7.1.1, 2.7.1.2 | EABAIN_11245 | -
D-glucose-6-phosphate aldose-ketose-isomerase | D-glucose-6-phosphate ⇌ D-fructose-6-phosphate | cytosol | 5.3.1.9 | EABAIN_11900 | -
ATP:D-fructose-6-phosphate 1-phosphotransferase | ATP + D-fructose-6-phosphate → H+ + ADP + D-fructose-1,6-bisphosphate | cytosol | 2.7.1.11 | EABAIN_07175 | -
D-fructose-1,6-bisphosphate D-glyceraldehyde-3-phosphate-lyase (glycerone-phosphate-forming) | D-fructose-1,6-bisphosphate ⇌ Glycerone-phosphate + Glyceraldehyde3-phosphate | cytosol | 4.1.2.13, 4.1.2.7 | EABAIN_10665 | -
D-glyceraldehyde-3-phosphate aldose-ketose-isomerase | Glyceraldehyde3-phosphate ⇌ Glycerone-phosphate | cytosol | 5.3.1.1 | EABAIN_06045 | -
Sedoheptulose 1,7-bisphosphate D-glyceraldehyde-3-phosphate-lyase | Sedoheptulose 1,7-bisphosphate ⇌ Glycerone-phosphate + D-Erythrose4-phosphate | cytosol | 4.1.2.13, 4.1.2.7 | EABAIN_10665 | -
D-Fructose 1-phosphate D-glyceraldehyde-3-phosphate-lyase | D-fructose-1-phosphate ⇌ Glycerone-phosphate + D-Glyceraldehyde | cytosol | 4.1.2.13, 4.1.2.7 | EABAIN_10665 | -
beta-D-fructose-1,6-bisphosphate D-glyceraldehyde-3-phosphate-lyase (glycerone-phosphate-forming) | 1,6-di-O-phosphonato-beta-D-fructofuranose ⇌ Glycerone-phosphate + Glyceraldehyde3-phosphate | cytosol | 4.1.2.13, 4.1.2.7 | EABAIN_10665 | -
D-Glyceraldehyde-3-phosphate:NAD+ oxidoreductase(phosphorylating) | Phosphate + NAD + Glyceraldehyde3-phosphate ⇌ H+ + NADH + 1,3-Bisphospho-D-glycerate | cytosol | 1.2.1.12 | EABAIN_02735 or EABAIN_12315 | -
ATP:3-phospho-D-glycerate 1-phosphotransferase | ATP + 3-Phosphoglycerate ⇌ ADP + 1,3-Bisphospho-D-glycerate | cytosol | 2.7.2.3 | EABAIN_01415 | -
CTP:D-fructose-6-phosphate 1-phosphotransferase | CTP + D-fructose-6-phosphate → H+ + CDP + D-fructose-1,6-bisphosphate | cytosol | 2.7.1.11 | EABAIN_07175 | -
CTP:pyruvate 2-O-phosphotransferase | H+ + Phosphoenolpyruvate + CDP → Pyruvate + CTP | cytosol | 2.7.1.40 | EABAIN_07170 | -
CTP:Sedoheptulose 7-phosphate 1-phosphotransferase | CTP + Sedoheptulose7-phosphate → H+ + CDP + Sedoheptulose 1,7-bisphosphate | cytosol | 2.7.1.11 | EABAIN_07175 | -
CTP:D-Tagatose 6-phosphate 1-phosphotransferase | CTP + D-Tagatose 6-phosphate → H+ + CDP + D-Tagatose 1,6-biphosphate | cytosol | 2.7.1.11 | EABAIN_07175 | -
CTP:D-fructose-6-phosphate 1-phosphotransferase | CTP + 6-O-phosphonato-beta-D-fructofuranose → H+ + CDP + 1,6-di-O-phosphonato-beta-D-fructofuranose | cytosol | 2.7.1.11 | EABAIN_07175 | -
UTP:D-fructose-6-phosphate 1-phosphotransferase | UTP + D-fructose-6-phosphate → H+ + UDP + D-fructose-1,6-bisphosphate | cytosol | 2.7.1.11 | EABAIN_07175 | -
ITP:D-fructose-6-phosphate 1-phosphotransferase | ITP + D-fructose-6-phosphate → H+ + IDP + D-fructose-1,6-bisphosphate | cytosol | 2.7.1.11 | EABAIN_07175 | -
ITP:pyruvate 2-O-phosphotransferase | H+ + Phosphoenolpyruvate + IDP → Pyruvate + ITP | cytosol | 2.7.1.40 | EABAIN_07170 | -
ITP:Sedoheptulose 7-phosphate 1-phosphotransferase | ITP + Sedoheptulose7-phosphate → H+ + IDP + Sedoheptulose 1,7-bisphosphate | cytosol | 2.7.1.11 | EABAIN_07175 | -
ITP:D-Tagatose 6-phosphate 1-phosphotransferase | ITP + D-Tagatose 6-phosphate → H+ + IDP + D-Tagatose 1,6-biphosphate | cytosol | 2.7.1.11 | EABAIN_07175 | -
ITP:D-fructose-6-phosphate 1-phosphotransferase | ITP + 6-O-phosphonato-beta-D-fructofuranose → H+ + IDP + 1,6-di-O-phosphonato-beta-D-fructofuranose | cytosol | 2.7.1.11 | EABAIN_07175 | -
beta-D-Glucose 6-phosphate ketol-isomerase | beta-D-Glucose 6-phosphate ⇌ D-fructose-6-phosphate | cytosol | 5.3.1.9 | EABAIN_11900 | -
alpha-D-Glucose 6-phosphate ketol-isomerase | D-glucose-6-phosphate ⇌ beta-D-Glucose 6-phosphate | cytosol | 5.3.1.9 | EABAIN_11900 | -
2-phospho-D-glycerate hydro-lyase (phosphoenolpyruvate-forming) | 2-Phospho-D-glycerate ⇌ H2O + Phosphoenolpyruvate | cytosol | 4.2.1.11 | EABAIN_01580 or EABAIN_03285 | -
ATP:pyruvate 2-O-phosphotransferase | H+ + ADP + Phosphoenolpyruvate → Pyruvate + ATP | cytosol | 2.7.1.40 | EABAIN_07170 | -
GTP:pyruvate 2-O-phosphotransferase | H+ + Phosphoenolpyruvate + GDP → Pyruvate + GTP | cytosol | 2.7.1.40 | EABAIN_07170 | -
UTP:pyruvate 2-O-phosphotransferase | H+ + UDP + Phosphoenolpyruvate → Pyruvate + UTP | cytosol | 2.7.1.40 | EABAIN_07170 | -
UTP:Sedoheptulose 7-phosphate 1-phosphotransferase | UTP + Sedoheptulose7-phosphate → H+ + UDP + Sedoheptulose 1,7-bisphosphate | cytosol | 2.7.1.11 | EABAIN_07175 | -
UTP:D-Tagatose 6-phosphate 1-phosphotransferase | UTP + D-Tagatose 6-phosphate → H+ + UDP + D-Tagatose 1,6-biphosphate | cytosol | 2.7.1.11 | EABAIN_07175 | -
UTP:D-fructose-6-phosphate 1-phosphotransferase | UTP + 6-O-phosphonato-beta-D-fructofuranose → H+ + UDP + 1,6-di-O-phosphonato-beta-D-fructofuranose | cytosol | 2.7.1.11 | EABAIN_07175 | -
dATP:pyruvate 2-O-phosphotransferase | H+ + Phosphoenolpyruvate + dADP → Pyruvate + dATP | cytosol | 2.7.1.40 | EABAIN_07170 | -
dGTP:pyruvate 2-O-phosphotransferase | H+ + Phosphoenolpyruvate + dGDP → Pyruvate + dGTP | cytosol | 2.7.1.40 | EABAIN_07170 | -
NTP:pyruvate O2-phosphotransferase | H+ + Phosphoenolpyruvate + NDP → Pyruvate + NTP | cytosol | 2.7.1.40 | EABAIN_07170 | -
2,3-bisphospho-D-glycerate 2-phosphohydrolase | H2O + DPG → Phosphate + 2 H+ + 3-Phosphoglycerate | cytosol | 5.4.2.11, 3.1.3.13 | EABAIN_01905 | -
2-Phospho-D-glycerate 2,3-phosphomutase | 2-Phospho-D-glycerate ⇌ 3-Phosphoglycerate | cytosol | 5.4.2.11, 3.1.3.13 | EABAIN_01905 | -
ATP:beta-D-glucose 6-phosphotransferase | beta-D-Glucose + ATP → H+ + ADP + beta-D-Glucose 6-phosphate | cytosol | 2.7.1.1, 2.7.1.2 | EABAIN_11245 | -
ATP:Sedoheptulose 7-phosphate 1-phosphotransferase | ATP + Sedoheptulose7-phosphate → H+ + ADP + Sedoheptulose 1,7-bisphosphate | cytosol | 2.7.1.11 | EABAIN_07175 | -
ATP:D-tagatose-6-phosphate 1-phosphotransferase | ATP + D-Tagatose 6-phosphate → H+ + ADP + D-Tagatose 1,6-biphosphate | cytosol | 2.7.1.11 | EABAIN_05465 or EABAIN_07175 or EABAIN_12520 | -
3-Phospho-D-erythronate hydro-lyase | 3-Phospho-D-erythronate ⇌ H2O + Phosphoenol-4-deoxy-3-tetrulosonate | cytosol | 4.2.1.11 | EABAIN_01580 or EABAIN_03285 | -
ATP:alpha-D-glucose 6-phosphotransferase | ATP + ALPHA-D-GLUCOSE → H+ + ADP + 6-O-phosphonato-alpha-D-glucopyranose | cytosol | 2.7.1.1, 2.7.1.2 | EABAIN_11245 | -
alpha-D-Glucose 6-phosphate ketol-isomerase | 6-O-phosphonato-alpha-D-glucopyranose ⇌ 6-O-phosphonato-beta-D-fructofuranose | cytosol | 5.3.1.9 | EABAIN_11900 | -
ATP:D-fructose-6-phosphate 1-phosphotransferase | ATP + 6-O-phosphonato-beta-D-fructofuranose → H+ + ADP + 1,6-di-O-phosphonato-beta-D-fructofuranose | cytosol | 2.7.1.11 | EABAIN_07175 | -

Genes: EABAIN_07170, EABAIN_11245, EABAIN_01580, EABAIN_03285, EABAIN_07175, EABAIN_11900, EABAIN_06045, EABAIN_02735, EABAIN_12315, EABAIN_10665, EABAIN_01415, EABAIN_01905, EABAIN_05465, EABAIN_12520

Subsystem: glycolysis III (from glucose)